2702.169 (emmamglass/bacterialvaginosis_interactions): Terpenoid backbone biosynthesis
Organism: Gardnerella vaginalis
9 reactions and 7 genes.
The model file names no subsystems; reactions are grouped by the subsystem or pathway that their identifiers have in BiGG, VMH, KEGG or MetaCyc, so a group may be only a fragment of its pathway.
Gene identifiers with a prefix, such as gvg:HMPREF0421_21108, appear to be sequence matches in KEGG and can belong to other species.

1. Hydroxymethylglutaryl-Coa Reductase (rxn37685_c), EC 1.1.1.88
   2 NAD + Mevalonic acid + CoA <=> 2 NADH + HMG-CoA + 2 H+  (cytosol)
   Genes: gvg:HMPREF0421_21108

2. Atp:(R)-5-Diphosphomevalonate Carboxy-Lyase (Adding Atp; Isopentenyl-Diphosphate-Forming) (rxn00829_c), EC 4.1.1.33
   5-diphosphomevalonate + ATP => Isopentenyldiphosphate + ADP + Phosphate + CO2  (cytosol)
   Genes: gvh:HMPREF9231_0384

3. Di-Trans,Poly-Cis-Decaprenyl-Diphosphate:Isopentenyl-Diphosphate (rxn32376_c), EC 2.5.1.31
   7 Isopentenyldiphosphate + trans,trans,cis-Geranylgeranyl diphosphate => 7 PPi + Bactoprenyl diphosphate + 7 H+  (cytosol)
   Genes: gvg:HMPREF0421_20508

4. Isopentenylpyrophosphate Isomerase (rxn19936_c), EC 5.3.3.2
   Isopentenyldiphosphate <=> DMAPP  (cytosol)
   Genes: gvg:HMPREF0421_21151 or piv:NCTC13079_01562

5. (2E,6E)-farnesyl diphosphate synthetase (rxn38135_c), EC 2.5.1.1
   Isopentenyldiphosphate + DMAPP => PPi + H+ + Geranyldiphosphate  (cytosol)
   Genes: gvg:HMPREF0421_20604

6. (2E,6E)-farnesyl diphosphate synthase (rxn38104_c), EC 2.5.1.10
   Geranyldiphosphate + Isopentenyldiphosphate => Farnesyldiphosphate + PPi + H+  (cytosol)
   Genes: gvg:HMPREF0421_20604

7. Trans,Trans-Farnesyl-Diphosphate:Isopentenyl-Diphosphate Farnesyltranstransferase (rxn38099_c), EC 2.5.1.29
   Isopentenyldiphosphate + Farnesyldiphosphate => Geranylgeranyl diphosphate + PPi + H+  (cytosol)
   Genes: gvg:HMPREF0421_20604

8. (E)-4-hydroxy-3-methylbut-2-en-1-yl diphosphate reductase (rxn26481_c), EC 1.17.1.2
   1-Hydroxy-2-methyl-2-butenyl 4-diphosphate + NADH + H+ => DMAPP + H2O + NAD  (cytosol)
   Genes: tfr:BR63_04245

9. (E)-4-hydroxy-3-methylbut-2-en-1-yl diphosphate reductase (rxn19956_c), EC 1.17.1.2
   NADPH + H+ + 1-Hydroxy-2-methyl-2-butenyl 4-diphosphate => H2O + NADP + Isopentenyldiphosphate  (cytosol)
   Genes: tfr:BR63_04245

Genes: gvg:HMPREF0421_20508, gvg:HMPREF0421_21108, gvh:HMPREF9231_0384, tfr:BR63_04245, gvg:HMPREF0421_21151, piv:NCTC13079_01562, gvg:HMPREF0421_20604